Selenocompound metabolism in Nostoc sp. (strain ATCC 29411 / PCC 7524)
Subsystem of Path2Models BMID000000142643, a genome-scale metabolic model of Nostoc sp. (strain ATCC 29411 / PCC 7524). It holds 7 reactions and 7 genes.
The model assigns no subsystems; reactions are grouped by the KEGG pathway of their KEGG reaction, so a group may be only a fragment of its pathway. Arrows are two-way because the pipeline did not curate directions.

- 2 H(+) + 3 H2O + 3 NADP(+) + hydrogen selenide ⇌ 5 H(+) + selenous acid + 3 NADPH in the intracellular. Hydrogen selenide:NADP+ oxidoreductase (EC 1.8.1.2, 1.8.1.9), encoded by Nos7524_1102 or Nos7524_1113 or Nos7524_2998.
- H(+) + L-alanine zwitterion + an oxidized electron acceptor + hydrogen selenide ⇌ AH2 + L-selenocysteine zwitterion in the intracellular. L-selenocysteine selenide-lyase (L-alanine-forming) (EC 4.4.1.16), encoded by Nos7524_4037.
- 2 H(+) + selenic acid + ATP ⇌ 2 H(+) + diphosphate(3-) + adenosine 5'-phosphoselenate in the intracellular. ATP:selenate adenylyltransferase (EC 2.7.7.4), encoded by Nos7524_0694.
- diphosphate(3-) + AMP + Sem-tRNA(Met) ⇌ L-selenomethionine + ATP + tRNA(Met) in the intracellular. Selenomethionine:tRNAMet ligase (AMP-forming) (EC 6.1.1.10), encoded by Nos7524_4060.
- 5 H(+) + L-selenomethionine + tetrahydropteroyltri-L-glutamate(4-) ⇌ 5 H(+) + selenohomocysteine + 5-methyltetrahydropteroyltri-L-glutamate(4-) in the intracellular. 5-methyltetrahydropteroyltri-L-glutamate:L-selenohomocysteine Se-methyltransferase (EC 2.1.1.13, 2.1.1.14), encoded by Nos7524_5550.
- H2O + Se-methyl-L-selenocysteine zwitterion ⇌ NH4(+) + pyruvate + methylselenol in the intracellular. Se-methyl-L-selenocysteine methaneselenol-lyase (deaminating; pyruvate-forming) (EC 4.4.1.16), encoded by Nos7524_4037.
- 2 H2O + 2 NADP(+) + methylselenol ⇌ 2 H(+) + Methylselenic acid + 2 NADPH in the intracellular. methaneselenol:NADP+ oxidoreductase (EC 1.8.1.9), encoded by Nos7524_1102 or Nos7524_1113 or Nos7524_2998.

Genes: Nos7524_1102, Nos7524_1113, Nos7524_2998, Nos7524_4060, Nos7524_4037, Nos7524_0694, Nos7524_5550